Peptide metabolism in Romboutsia nov ERR1022465
Subsystem of AGORA2 Romboutsia nov ERR1022465, a genome-scale metabolic model of Romboutsia nov ERR1022465, version 2.01. It holds 18 reactions and 7 genes.

reaction | equation | compartment | EC | gene rule | PMID
ALAASP1c: Hydrolysis of L-alanyl-L-aspartate | L-alanyl-L-aspartate + Water ⇌ L-alanine + L-aspartate | cytosol | 3.4.11.23 | (ERR1022465.contigs.RAST.CDS.2480 or ERR1022465.contigs.RAST.CDS.183) or ERR1022465.contigs.RAST.CDS.1558 or (ERR1022465.contigs.RAST.CDS.1018 or ERR1022465.contigs.RAST.CDS.3106) or (ERR1022465.contigs.RAST.CDS.1898 or ERR1022465.contigs.RAST.CDS.2089) | -
ALAGLN1c: Hydrolysis of L-alanyl-L-glutamine | L-alanyl-L-glutamine + Water ⇌ L-alanine + L-glutamine | cytosol | 3.4.11.23 | (ERR1022465.contigs.RAST.CDS.2480 or ERR1022465.contigs.RAST.CDS.183) or ERR1022465.contigs.RAST.CDS.1558 or (ERR1022465.contigs.RAST.CDS.1018 or ERR1022465.contigs.RAST.CDS.3106) or (ERR1022465.contigs.RAST.CDS.1898 or ERR1022465.contigs.RAST.CDS.2089) | -
ALAGLU1c: Hydrolysis of L-alanyl-L-glutamate | L-alanyl-L-glutamate + Water ⇌ L-alanine + L-glutamate | cytosol | 3.4.11.23 | (ERR1022465.contigs.RAST.CDS.2480 or ERR1022465.contigs.RAST.CDS.183) or ERR1022465.contigs.RAST.CDS.1558 or (ERR1022465.contigs.RAST.CDS.1018 or ERR1022465.contigs.RAST.CDS.3106) or (ERR1022465.contigs.RAST.CDS.2089 or ERR1022465.contigs.RAST.CDS.1898) | -
ALAGLY1c: Hydrolysis of L-alanylglycine | L-alanylglycine + Water ⇌ L-alanine + Glycine | cytosol | 3.4.11.23 | (ERR1022465.contigs.RAST.CDS.183 or ERR1022465.contigs.RAST.CDS.2480) or ERR1022465.contigs.RAST.CDS.1558 or (ERR1022465.contigs.RAST.CDS.1018 or ERR1022465.contigs.RAST.CDS.3106) or (ERR1022465.contigs.RAST.CDS.1898 or ERR1022465.contigs.RAST.CDS.2089) | -
ALAHIS1c: Hydrolysis of L-alanyl-L-histidine | L-alanyl-L-histidine + Water ⇌ L-alanine + L-histidine | cytosol | 3.4.11.23 | (ERR1022465.contigs.RAST.CDS.2480 or ERR1022465.contigs.RAST.CDS.183) or ERR1022465.contigs.RAST.CDS.1558 or (ERR1022465.contigs.RAST.CDS.3106 or ERR1022465.contigs.RAST.CDS.1018) or (ERR1022465.contigs.RAST.CDS.1898 or ERR1022465.contigs.RAST.CDS.2089) | -
ALALEU1c: Hydrolysis of L-alanyl-L-leucine | L-alanyl-L-leucine + Water ⇌ L-alanine + L-leucine | cytosol | 3.4.11.23 | (ERR1022465.contigs.RAST.CDS.2480 or ERR1022465.contigs.RAST.CDS.183) or ERR1022465.contigs.RAST.CDS.1558 or (ERR1022465.contigs.RAST.CDS.3106 or ERR1022465.contigs.RAST.CDS.1018) or (ERR1022465.contigs.RAST.CDS.2089 or ERR1022465.contigs.RAST.CDS.1898) | -
ALATHR1c: Hydrolysis of L-alanyl-L-threonine | L-alanyl-L-threonine + Water ⇌ L-alanine + L-threonine | cytosol | 3.4.11.23 | (ERR1022465.contigs.RAST.CDS.183 or ERR1022465.contigs.RAST.CDS.2480) or ERR1022465.contigs.RAST.CDS.1558 or (ERR1022465.contigs.RAST.CDS.1018 or ERR1022465.contigs.RAST.CDS.3106) or (ERR1022465.contigs.RAST.CDS.2089 or ERR1022465.contigs.RAST.CDS.1898) | -
METALA1c: Hydrolysis of L-methionyl-L-alanine | Water + L-methionyl-L-alanine ⇌ L-alanine + L-methionine | cytosol | 3.4.11.23 | (ERR1022465.contigs.RAST.CDS.183 or ERR1022465.contigs.RAST.CDS.2480) or ERR1022465.contigs.RAST.CDS.1558 or (ERR1022465.contigs.RAST.CDS.3106 or ERR1022465.contigs.RAST.CDS.1018) or (ERR1022465.contigs.RAST.CDS.2089 or ERR1022465.contigs.RAST.CDS.1898) | -
GLYMET1c: Hydrolysis of Glycyl-L-methionine | Glycyl-L-methionine + Water ⇌ Glycine + L-methionine | cytosol | 3.4.11.23 | (ERR1022465.contigs.RAST.CDS.2480 or ERR1022465.contigs.RAST.CDS.183) or ERR1022465.contigs.RAST.CDS.1558 or (ERR1022465.contigs.RAST.CDS.3106 or ERR1022465.contigs.RAST.CDS.1018) or (ERR1022465.contigs.RAST.CDS.1898 or ERR1022465.contigs.RAST.CDS.2089) | -
GLYASN1c: Hydrolysis of Glycyl-L-asparagine | Glycyl-L-asparagine + Water ⇌ L-asparagine + Glycine | cytosol | 3.4.11.23 | (ERR1022465.contigs.RAST.CDS.183 or ERR1022465.contigs.RAST.CDS.2480) or ERR1022465.contigs.RAST.CDS.1558 or (ERR1022465.contigs.RAST.CDS.1018 or ERR1022465.contigs.RAST.CDS.3106) or (ERR1022465.contigs.RAST.CDS.1898 or ERR1022465.contigs.RAST.CDS.2089) | -
GLYASP1c: Hydrolysis of Glycyl-L-aspartate | Glycyl-L-aspartate + Water ⇌ L-aspartate + Glycine | cytosol | 3.4.11.23 | (ERR1022465.contigs.RAST.CDS.183 or ERR1022465.contigs.RAST.CDS.2480) or ERR1022465.contigs.RAST.CDS.1558 or (ERR1022465.contigs.RAST.CDS.1018 or ERR1022465.contigs.RAST.CDS.3106) or (ERR1022465.contigs.RAST.CDS.1898 or ERR1022465.contigs.RAST.CDS.2089) | -
GLYGLN1c: Hydrolysis of Glycyl-L-glutamine | Glycyl-L-glutamine + Water ⇌ L-glutamine + Glycine | cytosol | 3.4.11.23 | (ERR1022465.contigs.RAST.CDS.183 or ERR1022465.contigs.RAST.CDS.2480) or ERR1022465.contigs.RAST.CDS.1558 or (ERR1022465.contigs.RAST.CDS.3106 or ERR1022465.contigs.RAST.CDS.1018) or (ERR1022465.contigs.RAST.CDS.2089 or ERR1022465.contigs.RAST.CDS.1898) | -
GLYGLU1c: Hydrolysis of Glycyl-L-glutamate | Glycyl-L-glutamate + Water ⇌ L-glutamate + Glycine | cytosol | 3.4.11.23 | (ERR1022465.contigs.RAST.CDS.2480 or ERR1022465.contigs.RAST.CDS.183) or ERR1022465.contigs.RAST.CDS.1558 or (ERR1022465.contigs.RAST.CDS.3106 or ERR1022465.contigs.RAST.CDS.1018) or (ERR1022465.contigs.RAST.CDS.2089 or ERR1022465.contigs.RAST.CDS.1898) | -
GLYLEUHYDROc: Hydrolysis of Glycylleucine | Glycylleucine + Water ⇌ Glycine + L-leucine | cytosol | 3.4.11.2 | (ERR1022465.contigs.RAST.CDS.2480 or ERR1022465.contigs.RAST.CDS.183) or ERR1022465.contigs.RAST.CDS.1558 or (ERR1022465.contigs.RAST.CDS.3106 or ERR1022465.contigs.RAST.CDS.1018) or (ERR1022465.contigs.RAST.CDS.1898 or ERR1022465.contigs.RAST.CDS.2089) | -
GLYPHEHYc: Hydrolysis of Glycylphenylalanine | Glycylphenylalanine + Water ⇌ Glycine + L-phenylalanine | cytosol | 3.4.11.2 | (ERR1022465.contigs.RAST.CDS.2480 or ERR1022465.contigs.RAST.CDS.183) or ERR1022465.contigs.RAST.CDS.1558 or (ERR1022465.contigs.RAST.CDS.1018 or ERR1022465.contigs.RAST.CDS.3106) or (ERR1022465.contigs.RAST.CDS.2089 or ERR1022465.contigs.RAST.CDS.1898) | -
GLYPROPRO1c: Hydrolysis of Prolylglycine | Glycylproline + Water ⇌ Glycine + L-proline | cytosol | 3.4.13.18 | (ERR1022465.contigs.RAST.CDS.183 or ERR1022465.contigs.RAST.CDS.2480) or ERR1022465.contigs.RAST.CDS.1558 or (ERR1022465.contigs.RAST.CDS.3106 or ERR1022465.contigs.RAST.CDS.1018) or (ERR1022465.contigs.RAST.CDS.2089 or ERR1022465.contigs.RAST.CDS.1898) | -
GLYTYR1c: Hydrolysis of Glycyl-L-tyrosine | Glycyl-L-tyrosine + Water ⇌ Glycine + L-tyrosine | cytosol | 3.4.11.23 | (ERR1022465.contigs.RAST.CDS.2480 or ERR1022465.contigs.RAST.CDS.183) or ERR1022465.contigs.RAST.CDS.1558 or (ERR1022465.contigs.RAST.CDS.3106 or ERR1022465.contigs.RAST.CDS.1018) or (ERR1022465.contigs.RAST.CDS.1898 or ERR1022465.contigs.RAST.CDS.2089) | -
AMPTASEGC: Gly-Cys aminopeptidase | Gly-Cys + Water → L-cysteine + Glycine | cytosol | - | (ERR1022465.contigs.RAST.CDS.2480 or ERR1022465.contigs.RAST.CDS.183) or ERR1022465.contigs.RAST.CDS.1558 or (ERR1022465.contigs.RAST.CDS.3106 or ERR1022465.contigs.RAST.CDS.1018) or (ERR1022465.contigs.RAST.CDS.2089 or ERR1022465.contigs.RAST.CDS.1898) | -

Genes: ERR1022465.contigs.RAST.CDS.2480, ERR1022465.contigs.RAST.CDS.183, ERR1022465.contigs.RAST.CDS.1558, ERR1022465.contigs.RAST.CDS.1018, ERR1022465.contigs.RAST.CDS.3106, ERR1022465.contigs.RAST.CDS.1898, ERR1022465.contigs.RAST.CDS.2089